Taurine and hypotaurine metabolism in Cronobacter sakazakii SP291
Subsystem of Path2Models BMID000000142139, a genome-scale metabolic model of Cronobacter sakazakii SP291. It holds 6 reactions and 8 genes.
The model assigns no subsystems; reactions are grouped by the KEGG pathway of their KEGG reaction, so a group may be only a fragment of its pathway. Arrows are two-way because the pipeline did not curate directions.

1. Taurine, 2-oxoglutarate:O2 oxidoreductase (sulfite-forming), EC 1.14.11.17
   CO(2) + ammonioacetaldehyde + succinate(2-) + HSO(3)(-) <=> 2-oxoglutarate + taurine + dioxygen  (intracellular)
   Genes: CSSP291_08980 or CSSP291_13985
   KEGG R05320

2. L-glutamate:NAD+ oxidoreductase (deaminating), EC 1.4.1.2, 1.4.1.3, 1.4.1.4
   H2O + NAD(+) + L-glutamate <=> H(+) + NADH(2-) + NH4(+) + 2-oxoglutarate  (intracellular)
   Genes: CSSP291_16740 or CSSP291_16745
   KEGG R00243

3. L-Alanine:NAD+ oxidoreductase (deaminating), EC 1.4.1.1
   H2O + L-alanine zwitterion + NAD(+) <=> H(+) + NADH(2-) + NH4(+) + pyruvate  (intracellular)
   Genes: CSSP291_04705
   KEGG R00396

4. (5-L-glutamyl)-peptide:taurine 5-glutamyltransferase, EC 2.3.2.2
   taurine + (5-L-Glutamyl)-peptide <=> a peptide + 5-Glutamyl-taurine  (intracellular)
   Genes: CSSP291_19790
   KEGG R01687

5. acetyl-CoA:phosphate acetyltransferase, EC 2.3.1.8
   CoA + acetyl phosphate(2-) <=> acetyl-CoA(4-) + phosphate  (intracellular)
   Genes: CSSP291_04670
   KEGG R00230

6. ATP:acetate phosphotransferase, EC 2.7.2.1, 2.7.2.15
   acetyl phosphate(2-) + ADP <=> acetate + ATP  (intracellular)
   Genes: CSSP291_04675
   KEGG R00315

Genes: CSSP291_08980, CSSP291_13985, CSSP291_04670, CSSP291_19790, CSSP291_04675, CSSP291_16740, CSSP291_16745, CSSP291_04705